One subsystem of KBase model GCF_000970045.1, a genome-scale metabolic model of Methanosarcina sp. MTP4: 5 reactions and 6 genes.
The model file names no subsystems; reactions are grouped by the subsystem or pathway that their identifiers have in BiGG, VMH, KEGG or MetaCyc, so a group may be only a fragment of its pathway.

reaction | equation | compartment | EC | gene rule | PMID
dTTP:alpha-D-glucose-1-phosphate thymidylyltransferase | Glucose-1-phosphate + TTP <=> PPi + dTDPglucose | cytosol | 2.7.7.24 | glmU [MSMTP_RS12185] and MSMTP_RS00825 | -
dTDPglucose 4,6-hydro-lyase | dTDPglucose => H2O + dTDP-4-oxo-6-deoxy-D-glucose | cytosol | 4.2.1.46 | rfbB [MSMTP_RS00815] | -
dTDP-4-dehydro-6-deoxy-D-glucose 3,5-epimerase | dTDP-4-oxo-6-deoxy-D-glucose <=> dTDP-4-oxo-L-rhamnose | cytosol | 5.1.3.13 | rfbC [MSMTP_RS00810] | -
dTDP-6-deoxy-L-mannose:NADP+ 4-oxidoreductase | NADP + dTDP-rhamnose <=> NADPH + H+ + dTDP-4-oxo-L-rhamnose | cytosol | 1.1.1.133 | rfbD [MSMTP_RS00820] | -
1D-myo-Inositol 3-phosphate phosphohydrolase | H2O + Inositol 3-phosphate => Phosphate + L-Inositol | cytosol | 3.1.3.25 | MSMTP_RS07455 | -

Genes: rfbC, rfbB, glmU, MSMTP_RS00825, MSMTP_RS07455, rfbD

Subsystem: Streptomycin biosynthesis